Lactobacillus casei LOCK919 (Tjmoutinho/Lactobacillus), a genome-scale metabolic model of Lacticaseibacillus casei LOCK919: subsystems with one or two reactions
The model file names no subsystems; reactions are grouped by the subsystem or pathway that their identifiers have in BiGG, VMH, KEGG or MetaCyc, so a group may be only a fragment of its pathway.

Biosynthesis of siderophore group nonribosomal peptides
1. Isochorismate pyruvate-hydrolase (rxn02177_c), EC 3.3.2.1
   H2O + Isochorismate -> Pyruvate + 2,3-Dihydroxy-2,3-dihydrobenzoate  (cytosol)
   Genes: 1318635_._3_._peg_._2939

Limonene and pinene degradation
1. trans-2-Methyl-5-isopropylhexa-2,5-dienal dehydrogenase (rxn04271_c), EC 1.2.1.-
   H2O + NAD + trans-2-Methyl-5-isopropylhexa-2,5-dienal <-> NADH + 2 H+ + trans-2-Methyl-5-isopropylhexa-2,5-dienoic acid  (cytosol)
   Genes: 1318635_._3_._peg_._106
2. cis-2-Methyl-5-isopropylhexa-2,5-dienal dehydrogenase (rxn04270_c), EC 1.2.1.-
   H2O + NAD + cis-2-Methyl-5-isopropylhexa-2,5-dienal <-> NADH + 2 H+ + cis-2-Methyl-5-isopropylhexa-2,5-dienoic acid  (cytosol)
   Genes: 1318635_._3_._peg_._106

S-adenosyl-L-methionine cycle I
1. S-ribosylhomocysteine lyase (rxn05958_c), EC 4.4.1.21
   S-Ribosylhomocysteine -> Homocysteine + 4-5-dihydroxy-2-3-pentanedione  (cytosol)
   Genes: 1318635_._3_._peg_._865

superpathway of purines degradation in plants
1. Guanosine aminohydrolase (rxn01547_c), EC 3.5.4.15
   H2O + H+ + Guanosine <-> NH3 + Xanthosine  (cytosol)
   Genes: 1318635_._3_._peg_._1559

glycerol-3-phosphate to cytochrome bo oxidase electron transfer
1. sn-glycerol 3-phosphate:ubiquinone-8 oxidoreductase (rxn08556_c), EC 1.1.5.3, 1.1.99.5
   Glycerol-3-phosphate + Ubiquinone-8 -> Glycerone-phosphate + Ubiquinol-8  (cytosol)
   Genes: 1318635_._3_._peg_._759
2. anaerobic glycerol-3-phosphate dehydrogenase (rxn08558_c), EC 1.1.5.3, 1.1.99.5
   Glycerol-3-phosphate + 2-Demethylmenaquinone 8 <-> Glycerone-phosphate + 2-Demethylmenaquinol 8  (cytosol)
   Genes: 1318635_._3_._peg_._759

superpathway of (Kdo)2-lipid A biosynthesis
1. D-arabinose-5-phosphate aldose-ketose-isomerase (rxn01117_c), EC 5.3.1.13
   D-Arabinose5-phosphate <-> D-Ribulose5-phosphate  (cytosol)
   Genes: 1318635_._3_._peg_._2849

(aminomethyl)phosphonate degradation
1. diphosphate phosphohydrolase (rxn00001_c), EC 3.6.1.1
   H2O + PPi -> 2 Phosphate + H+  (cytosol)
   Genes: 1318635_._3_._peg_._1543 or 1318635_._3_._peg_._1656

Phosphonate and phosphinate metabolism
1. CTP:ethanolamine-phosphate cytidylyltransferase (rxn02961_c), EC 2.7.7.14
   CTP + Ciliatine <-> PPi + H+ + CMPciliatine  (cytosol)
   Genes: 1318635_._3_._peg_._1811

2-deoxy-D-glucose 6-phosphate degradation
1. 2-deoxy-D-gluconate 3-dehydrogenase (rxn02842_c), EC 1.1.1.125
   NAD + 2-Deoxy-D-gluconate <-> NADH + H+ + 3-Dehydro-2-deoxy-D-gluconate  (cytosol)
   Genes: 1318635_._3_._peg_._2850

pyruvate fermentation to opines
1. N-(D-1-carboxyethyl)-beta-alanine:NAD+ oxidoreductase (beta-alanine-forming) (rxn00655_c), EC 1.5.1.26
   H2O + NAD + beta-Alanopine <-> NADH + Pyruvate + H+ + beta-Alanine  (cytosol)
   Genes: 1318635_._3_._peg_._1518

Phenylalanine metabolism
1. acetaldehyde:NAD+ oxidoreductase (CoA-acetylating) (rxn00171_c), EC 1.2.1.10
   NAD + CoA + Acetaldehyde <-> NADH + Acetyl-CoA + H+  (cytosol)
   Genes: 1318635_._3_._peg_._873
2. L-Phenylalanine:2-oxoglutarate aminotransferase (rxn00493_c), EC 2.6.1.1, 2.6.1.5, 2.6.1.57
   2-Oxoglutarate + L-Phenylalanine <-> L-Glutamate + Phenylpyruvate  (cytosol)
   Genes: (1318635_._3_._peg_._2279 or 1318635_._3_._peg_._936) or (1318635_._3_._peg_._1557 or 1318635_._3_._peg_._1567)

Fatty Acid Degradation
1. Acetyl-CoA:acetyl-CoA C-acetyltransferase (rxn00178_c), EC 2.3.1.9
   2 Acetyl-CoA <-> CoA + Acetoacetyl-CoA  (cytosol)
   Genes: 1318635_._3_._peg_._1911 or 1318635_._3_._peg_._1911
2. primary_alcohol:NAD+ oxidoreductase (rxn05871_c), EC 1.1.1.1, 1.1.1.71
   NAD + 1-Alcohol <-> NADH + H+ + RCHO  (cytosol)
   Genes: 1318635_._3_._peg_._2342 or 1318635_._3_._peg_._873

Steroid biosynthesis
1. rxn07312 (rxn07312_c), EC 2.1.1.41
   S-Adenosyl-L-methionine + Cycloartenol <-> S-Adenosyl-homocysteine + H+ + 24-Methylenecycloartanol  (cytosol)
   Genes: 1318635_._3_._peg_._1517
2. S-Adenosyl-L-methionine:zymosterol C-methyltransferase (rxn03063_c), EC 2.1.1.41
   S-Adenosyl-L-methionine + Zymosterol <-> S-Adenosyl-homocysteine + H+ + Fecosterol  (cytosol)
   Genes: 1318635_._3_._peg_._1517

fructan biosynthesis
1. sucrose:sucrose 1'-beta-D-fructosyltransferase (rxn00012_c), EC 2.4.1.99
   2 Sucrose <-> D-Glucose + 1F-beta-D-Fructosylsucrose  (cytosol)
   Genes: 1318635_._3_._peg_._1928 or 1318635_._3_._peg_._2958

glycerol degradation I
1. glycerol transport in/out via diffusion reversible (rxn05581_c)
   Glycerol [cytosol] <-> Glycerol [extracellular]
   Genes: 1318635_._3_._peg_._758 or 1318635_._3_._peg_._899

citrate lyase activation
1. ATP:3'-dephospho-CoA 5-triphosphoribosyltransferase (rxn09320_c), EC 2.4.2.52, 2.7.8.25
   ATP + Dephospho-CoA <-> Adenine + 2'-(5''-triphosphoribosyl)-3'-dephospho-CoA  (cytosol)
   Genes: 1318635_._3_._peg_._1295

Clavulanic acid biosynthesis
1. rxn03762 (rxn03762_c), EC 2.5.1.66
   L-Arginine + Glyceraldehyde3-phosphate <-> Phosphate + H+ + L-N2-(2-Carboxyethyl)arginine  (cytosol)
   Genes: 1318635_._3_._peg_._2718

Synthesis and degradation of ketone bodies
1. acetyl-CoA:acetoacetyl-CoA C-acetyltransferase (thioester-hydrolysing, carboxymethyl-forming) (rxn01454_c), EC 2.3.3.10, 4.1.3.5
   H2O + Acetyl-CoA + Acetoacetyl-CoA -> CoA + H+ + HMG-CoA  (cytosol)
   Genes: 1318635_._3_._peg_._1909

Arachidonic acid metabolism
1. Glutathione: 15-HPETE oxidoreductase (rxn04841_c), EC 1.11.1.9
   2 GSH + 15(S)-HPETE <-> H2O + Oxidized glutathione + 15(S)-HETE  (cytosol)
   Genes: 1318635_._3_._peg_._1001
2. Glutathione: 5-HPETE oxidoreductase (rxn04840_c), EC 1.11.1.9
   2 GSH + 5(S)-HPETE <-> H2O + Oxidized glutathione + 5-HETE  (cytosol)
   Genes: 1318635_._3_._peg_._1001

Ether lipid metabolism
1. rxn07261 (rxn07261_c), EC 2.7.8.1
   CMP + 2 H+ + Plasmenylethanolamine <-> CDPethanolamine + 1-Alkenyl-2-acylglycerol  (cytosol)
   Genes: 1318635_._3_._peg_._1406
2. CDPethanolamine:1-alkyl-2-acylglycerol ethanolaminephosphotransferase (rxn07100_c), EC 2.7.8.1
   CDPethanolamine + 1-Alkyl-2-acylglycerol <-> CMP + 2 H+ + 1-Alkyl-2-acylglycerophosphoethanolamine  (cytosol)
   Genes: 1318635_._3_._peg_._1406

Lipoic acid metabolism
1. ATP:lipoate adenylyltransferase (rxn07584_c), EC 2.7.7.63
   ATP + Lipoate <-> PPi + Lipoyl-AMP  (cytosol)
   Genes: 1318635_._3_._peg_._1605

succinoglycan biosynthesis
1. UDP galactose:undecaprenyl-phosphate galactose phosphotransferase (rxn01119_c), EC 2.7.8.6
   UDP-galactose + Undecaprenylphosphate <-> UMP + alpha-D-Galactosyl-diphosphoundecaprenol  (cytosol)
   Genes: 1318635_._3_._peg_._2119 or 1318635_._3_._peg_._2162

Selenocompound metabolism
1. selenophosphate:L-seryl-tRNASec selenium transferase (rxn09244_c), EC 2.9.1.1
   H+ + Selenophosphate + L-Seryl-tRNA(Sec) <-> Phosphate + L-Selenocysteinyl-tRNA(Sec)  (cytosol)
   Genes: 1318635_._3_._peg_._1083 or 1318635_._3_._peg_._1817

superoxide radicals degradation
1. Superoxide:superoxide oxidoreductase (rxn00206_c), EC 1.15.1.1
   2 H+ + 2 O2- -> O2 + H2O2  (cytosol)
   Genes: 1318635_._3_._peg_._1966

Polycyclic aromatic hydrocarbon degradation
1. rxn03921 (rxn03921_c), EC 1.2.1.-
   H2O + NAD + 1-Hydroxy-2-naphthaldehyde <-> NADH + 2 H+ + 1-Hydroxy-2-naphthoate  (cytosol)
   Genes: 1318635_._3_._peg_._106
2. 2-formylbenzoate:NAD+ oxidoreductase (rxn03915_c), EC 1.2.1.78
   H2O + NAD + o-Formylbenzoic acid <-> NADH + 2 H+ + Phthalate  (cytosol)
   Genes: 1318635_._3_._peg_._106

Lysine degradation
1. 6-Amino-2-oxohexanoate cyclation (rxn02916_c)
   2-Oxo-6-aminocaproate -> H2O + H+ + delta1-Piperideine-2-carboxylate  (cytosol)
2. N2-(D-1-carboxylethyl)-L-lysine:NADP+ oxidoreductase (L-lysine-forming) (rxn00314_c), EC 1.5.1.16
   H2O + NADP + Lysopine <-> NADPH + Pyruvate + L-Lysine + H+  (cytosol)
   Genes: 1318635_._3_._peg_._1932

Flavone and flavonol biosynthesis
1. S-Adenosyl-L-methionine:5,7,4'-trihydroxyflavone 4'-O-methyltransferase (rxn02548_c), EC 2.1.1.75
   S-Adenosyl-L-methionine + Apigenin <-> S-Adenosyl-homocysteine + H+ + Acacetin  (cytosol)
   Genes: 1318635_._3_._peg_._2226

rubber biosynthesis
1. Farnesyl diphosphate:Isopentenyl diphosphate farnesyl cistransferase (rxn03843_c), EC 2.5.1.-
   Isopentenyldiphosphate + Farnesyldiphosphate -> PPi + H+ + trans,trans,cis-Geranylgeranyl diphosphate  (cytosol)
   Genes: 1318635_._3_._peg_._1706

Nitrogen metabolism
1. nitrite:NADP+ oxidoreductase (rxn00572_c), EC 1.7.1.2, 1.7.1.3
   H2O + NADP + Nitrite <-> NADPH + H+ + Nitrate  (cytosol)
   Genes: 1318635_._3_._peg_._1018

sophoraflavanone G biosynthesis
1. dimethylallyl-diphosphate:leachianone-G 2''-dimethylallyltransferase (rxn14090_c), EC 2.5.1.71
   DMAPP + Leachianone G <-> PPi + H+ + Sophoraflavanone G  (cytosol)
   Genes: 1318635_._3_._peg_._1780

glycerol degradation V
1. Phosphoenolpyruvate:glycerone phosphotransferase (rxn00745_c), EC 2.7.1.121
   Phosphoenolpyruvate + Glycerone <-> Pyruvate + Glycerone-phosphate  (cytosol)
   Genes: 1318635_._3_._peg_._513 or 1318635_._3_._peg_._513 or 1318635_._3_._peg_._514 or 1318635_._3_._peg_._515

heterolactic fermentation
1. rxn11040 (rxn11040_c), EC 1.1.1.343, 1.1.1.44
   NAD + 6-Phospho-D-gluconate <-> NADH + CO2 + D-Ribulose5-phosphate  (cytosol)
   Genes: 1318635_._3_._peg_._1805 or 1318635_._3_._peg_._256 or 1318635_._3_._peg_._2925

ATP biosynthesis
1. F(1)-ATPase (rxn10042_c), EC 3.6.3.14, 7.1.2.2
   ADP [cytosol] + Phosphate [cytosol] + 4 H+ [extracellular] <-> H2O [cytosol] + ATP [cytosol] + 3 H+ [cytosol]
   Genes: 1318635_._3_._peg_._1300 and 1318635_._3_._peg_._1301 and 1318635_._3_._peg_._1302 and 1318635_._3_._peg_._1303 and 1318635_._3_._peg_._1304

Lipopolysaccharide biosynthesis
1. CTP:3-deoxy-D-manno-octulosonate cytidylyltransferase (rxn02405_c), EC 2.7.7.38
   CTP + KDO -> PPi + H+ + CMP-KDO  (cytosol)
   Genes: 1318635_._3_._peg_._1705

superpathway of methylglyoxal degradation
1. D-lactate dehydrogenase (rxn08783_c), EC 1.1.-.-, 1.1.2.4, 1.1.5.-
   D-Lactate + Ubiquinone-8 -> Pyruvate + Ubiquinol-8  (cytosol)
   Genes: 1318635_._3_._peg_._151 or 1318635_._3_._peg_._2278

dibenzothiophene desulfurization
1. 2'-hydroxybiphenyl-2-sulfinate sulfohydrolase (rxn05060_c), EC 3.13.1.3
   H2O + 2'-Hydroxybiphenyl-2-sulfinate <-> Sulfite + 2-Biphenylol  (cytosol)
   Genes: 1318635_._3_._peg_._1088 or 1318635_._3_._peg_._2834

lactose degradation II
1. 3-Ketolactose galactohydrolase (rxn03273_c), EC 3.2.1.23
   H2O + 3-Ketolactose <-> beta-D-Glucose + 3-Keto-beta-D-galactose  (cytosol)
   Genes: 1318635_._3_._peg_._307

Carotenoid biosynthesis
1. violaxanthin-neoxanthin isomerase (epoxide-opening) (rxn04757_c), EC 5.3.99.9
   Violaxanthin <-> Neoxanthin  (cytosol)
   Genes: 1318635_._3_._peg_._2255 or 1318635_._3_._peg_._2517
2. violaxanthin-neoxanthin isomerase (epoxide-opening) (rxn04760_c), EC 5.3.99.9
   9'-cis-Neoxanthin <-> 9-cis-Violaxanthin  (cytosol)
   Genes: 1318635_._3_._peg_._2255 or 1318635_._3_._peg_._2517

Cyanoamino acid metabolism
1. (Z)-phenylacetaldehyde-oxime hydro-lyase (rxn07454_c), EC 4.99.1.7
   (Z)-Phenylacetaldehyde oxime <-> H2O + Benzyl cyanide  (cytosol)
   Genes: 1318635_._3_._peg_._2707 or 1318635_._3_._peg_._434

ophiobolin F biosynthesis
1. geranylgeranyl-diphosphate:isopentenyl-diphosphate transtransferase (rxn05287_c), EC 2.5.1.81
   Isopentenyldiphosphate + Geranylgeranyl diphosphate -> PPi + H+ + pendp  (cytosol)
   Genes: (1318635_._3_._peg_._2287 or 1318635_._3_._peg_._2479) or 1318635_._3_._peg_._2478

Metabolism of xenobiotics by cytochrome P450
1. Trichloroethanol:NAD+ oxidoreductase (rxn04908_c), EC 1.1.1.1
   NADH + H+ + Chloral hydrate <-> H2O + NAD + Trichloroethanol  (cytosol)
   Genes: 1318635_._3_._peg_._2342 or 1318635_._3_._peg_._873

Glycosphingolipid biosynthesis - ganglio series
1. CMP-N-acetylneuraminate:alpha-N-acetylneuraminyl-2,3-beta-D-galactoside alpha-2,8-N-acetylneuraminyltransferase (rxn06735_c), EC 2.4.99.8
   CMP-N-acetylneuraminate + GM3 <-> CMP + H+ + GD3  (cytosol)
   Genes: 1318635_._3_._peg_._1761
2. D-Galactosyl-N-acetyl-D-galactosaminyl-(N-acetylneuraminyl)-D- galactosyl-D-glucosylceramide galactohydrolase (rxn11612_c), EC 3.2.1.23
   H2O + GM1 <-> Galactose + GM2  (cytosol)
   Genes: 1318635_._3_._peg_._307

Benzoate degradation
1. 4-Carboxymuconolactone carboxy-lyase (rxn02483_c), EC 4.1.1.44
   H+ + 4-Carboxymuconolactone -> CO2 + 3-oxoadipate-enol-lactone  (cytosol)
   Genes: 1318635_._3_._peg_._1350 or 1318635_._3_._peg_._1351
2. 4-hydroxybenzoate,NADPH:oxygen oxidoreductase (1-hydroxylating, decarboxylating) (rxn00963_c), EC 1.14.13.64
   H2O + NADP + CO2 + Quinol -> NADPH + O2 + 2 H+ + 4-Hydroxybenzoate  (cytosol)

long-chain fatty acid activation
1. acyl-coenzyme A ligase (rxn09449_c), EC 6.2.1.3
   ATP + CoA + ocdca -> PPi + AMP + H+ + strcoa  (cytosol)
   Genes: 1318635_._3_._peg_._2620
2. acyl-coenzyme A ligase (rxn05736_c), EC 6.2.1.3
   ATP + CoA + Myristic acid -> PPi + AMP + H+ + Myristoyl-CoA  (cytosol)
   Genes: 1318635_._3_._peg_._2620

vicianin bioactivation
1. rxn02604 (rxn02604_c), EC 3.2.1.119
   Mandelonitrile + Vicianose <-> H2O + (R)-Vicianin  (cytosol)
   Genes: 1318635_._3_._peg_._2862

L-lysine biosynthesis V
1. rxn04658 (rxn04658_c), EC 1.2.1.-
   NADPH + H+ + N2-Acetyl-L-aminoadipyl-delta-phosphate -> NADP + Phosphate + N2-Acetyl-L-aminoadipate semialdehyde  (cytosol)
   Genes: 1318635_._3_._peg_._106

superpathway of cytosolic glycolysis (plants), pyruvate dehydrogenase and TCA cycle
1. 2-Oxoglutarate dehydrogenase complex (rxn08094_c), EC 1.2.1.M9, 1.2.4.2, 1.8.1.4
   NAD + CoA + 2-Oxoglutarate <-> NADH + CO2 + Succinyl-CoA  (cytosol)
   Genes: 1318635_._3_._peg_._527

Drug metabolism - other enzymes
1. 5-fluorouridine monophosphate:diphosphate phospho-alpha-D-ribosyl-transferase (rxn11759_c), EC 2.4.2.10
   PRPP + 5-FU <-> PPi + 5-Fluorouridine monophosphate  (cytosol)
   Genes: 1318635_._3_._peg_._1875
2. 5'-deoxy-5-fluorocytidine aminohydrolase (rxn11749_c), EC 3.5.4.5
   H2O + H+ + 5'-Deoxy-5-fluorocytidine <-> NH3 + Doxifluridine  (cytosol)
   Genes: 1318635_._3_._peg_._1764

C5-Branched dibasic acid metabolism
1. methyloxaloacetate carboxy-lyase (2-oxobutanoate-forming) (rxn00736_c), EC 4.1.1.3
   CO2 + 2-Oxobutyrate <-> H+ + Methyloxaloacetate  (cytosol)
   Genes: 1318635_._3_._peg_._1625
2. (3S)-citramalyl-CoA hydro-lyase (itaconyl-CoA-forming) (rxn01805_c), EC 4.2.1.56
   L-Citramalyl-CoA <-> H2O + Itaconyl-CoA  (cytosol)
   Genes: 1318635_._3_._peg_._2812 or 1318635_._3_._peg_._415

Tyrosine metabolism
1. 4-Hydroxyphenylpyruvate:oxygen oxidoreductase (decarboxylating) (rxn00033_c), EC 1.2.3.13
   O2 + 2 p-hydroxyphenylpyruvate <-> 2 CO2 + 2 4-Hydroxyphenylacetate  (cytosol)
   Genes: 1318635_._3_._peg_._1907 or 1318635_._3_._peg_._2264
2. 3,4-Dihydroxyphenylethyleneglycol:NAD+ oxidoreductase (rxn03333_c), EC 1.1.1.1
   NAD + 3,4-Dihydroxyphenylethyleneglycol <-> NADH + H+ + 3,4-Dihydroxymandelaldehyde  (cytosol)
   Genes: 1318635_._3_._peg_._2342 or 1318635_._3_._peg_._873

sedoheptulose bisphosphate bypass
1. ATP:Sedoheptulose 7-phosphate 1-phosphotransferase (rxn01343_c), EC 2.7.1.11
   ATP + Sedoheptulose7-phosphate <-> ADP + H+ + Sedoheptulose 1,7-bisphosphate  (cytosol)
   Genes: 1318635_._3_._peg_._1494 or 1318635_._3_._peg_._1340

Polyketide sugar unit biosynthesis
1. dTDP-4-amino-4,6-dideoxy-D-glucose ammonia-lyase(dTDP-3-oxo-4,6-dideoxy-D-glucose-forming) (rxn14293_c), EC 4.3.1.-
   dTDP-4-amino-4,6-dideoxy-D-glucose <-> NH3 + dTDP-3-oxo-4,6-dideoxy-D-glucose  (cytosol)
   Genes: 1318635_._3_._peg_._371

pentose phosphate pathway (oxidative branch) I
1. D-glucose-6-phosphate:NADP+ 1-oxidoreductase (rxn00604_c), EC 1.1.1.363, 1.1.1.49
   NADP + D-glucose-6-phosphate <-> NADPH + H+ + 6-phospho-D-glucono-1-5-lactone  (cytosol)
   Genes: 1318635_._3_._peg_._875

2'-deoxymugineic acid phytosiderophore biosynthesis
1. S-adenosyl-L-methionine:S-adenosyl-L-methionine 3-amino-3-carboxypropyltransferase (rxn00055_c), EC 2.5.1.43
   3 S-Adenosyl-L-methionine <-> 4 H+ + 3 5-Methylthioadenosine + Nicotianamine  (cytosol)
   Genes: 1318635_._3_._peg_._570

superpathway of pentose and pentitol degradation
1. D-Arabinonate hydro-lyase (rxn02172_c), EC 4.2.1.5
   D-Arabinonate <-> H2O + 2-Dehydro-3-deoxy-D-xylonate  (cytosol)
   Genes: 1318635_._3_._peg_._510

superpathway of chorismate metabolism
1. 1,4-dihydroxy-2-naphthoate octaprenyltransferase (rxn08333_c), EC 2.5.1.74
   1-4-Dihydroxy-2-naphthoate + Farnesylfarnesylgeraniol -> CO2 + PPi + 2-Demethylmenaquinol 8  (cytosol)
2. S-adenosylmethione:2-demthylmenaquinole methyltransferase (menaquinone 8) (rxn08130_c), EC 2.1.1.163
   S-Adenosyl-L-methionine + 2-Demethylmenaquinol 8 -> S-Adenosyl-homocysteine + H+ + Menaquinol 8  (cytosol)

poly(ribitol phosphate) wall teichoic acid biosynthesis I (B. subtilis)
1. UDP-N-acetyl-D-mannosamine:N-acetyl-beta-D-glucosaminyldiphosphoundecaprenol beta-1,4-N-acetylmannosaminyltransferase (rxn03852_c), EC 2.4.1.187
   UDP-N-acetyl-D-mannosamine + Undecaprenyl diphospho N-acetyl-glucosamine -> UDP + N-Acetyl-beta-D-mannosaminyl-1,4-N-acetyl-D- glucosaminyldiphosphoundecaprenol  (cytosol)

enterobacterial common antigen biosynthesis
1. UDP-N-acetyl-D-glucosamine:undecaprenyl-phosphate N-acetyl-D-glucosamine phosphotransferase (rxn08040_c), EC 2.7.8.33
   UDP-N-acetylglucosamine + Undecaprenylphosphate -> UMP + Undecaprenyl diphospho N-acetyl-glucosamine  (cytosol)